Porphyrin and chlorophyll metabolism in Bacteroides oleiciplenus (metagenomic species pangenome msp_1578c)
Subsystem of Gut microbiome atlas model msp_1578c, a genome-scale metabolic model of Bacteroides oleiciplenus (metagenomic species pangenome msp_1578c). It holds 26 reactions.
The model file names no subsystems; reactions are grouped by the subsystem or pathway that their identifiers have in BiGG, VMH, KEGG or MetaCyc, so a group may be only a fragment of its pathway.

reaction | equation | compartment | EC | gene rule | PMID
5-Aminolevulinate hydro-lyase(adding 5-aminolevulinate and | 2 5-Aminolevulinate → 2 H2O + H+ + Porphobilinogen | cytosol | 4.2.1.24 | - | -
Porphobilinogen ammonia-lyase (polymerizing) | H2O + 4 Porphobilinogen → 4 NH3 + Hydroxymethylbilane | cytosol | 2.5.1.61, 4.3.1.8 | - | -
Hydroxymethylbilane hydro-lyase(cyclizing) | Hydroxymethylbilane ⇌ H2O + UroporphyrinogenIII | cytosol | 4.2.1.75 | - | -
Uroporphyrinogen-III carboxy-lyase | 4 H+ + UroporphyrinogenIII ⇌ 4 CO2 + CoproporphyrinogenIII | cytosol | 4.1.1.37 | - | -
coproporphyrinogen-III:S-adenosyl-L-methionine | 2 S-Adenosyl-L-methionine + CoproporphyrinogenIII ⇌ 2 CO2 + 2 L-Methionine + ProtoporphyrinogenIX + 2 5'-Deoxyadenosine | cytosol | 1.3.99.22 | - | -
Fe(II):oxygen oxidoreductase | O2 + 4 H+ + 4 Fe2+ → 2 H2O + 4 fe3 | cytosol | 1.16.3.1 | - | -
Protoporphyrin ferro-lyase | Protoporphyrin + Fe2+ → Heme + 2 H+ | cytosol | 4.99.1.1 | - | -
(S)-4-Amino-5-oxopentanoate 4,5-aminomutase | 5-Aminolevulinate ⇌ L-Glutamate1-semialdehyde | cytosol | 5.4.3.8 | - | -
L-glutamate-semialdehyde: NADP+ | NADPH + H+ + L-Glutamyl-tRNA-Glu ⇌ NADP + L-Glutamate1-semialdehyde + tRNA-Glu | cytosol | 1.2.1.70 | - | -
L-Glutamate:tRNA(Glu) ligase (AMP-forming) | ATP + L-Glutamate + H+ + tRNA-Glu → PPi + AMP + L-Glutamyl-tRNA-Glu | cytosol | 6.1.1.17, 6.1.1.24 | - | -
Bilirubin:NAD+ oxidoreductase | NADH + H+ + Biliverdin → NAD + Bilirubin | cytosol | 1.3.1.24 | - | -
Bilirubin:NADP+ oxidoreductase | NADPH + H+ + Biliverdin → NADP + Bilirubin | cytosol | 1.3.1.24 | - | -
Nicotinate-nucleotide:dimethylbenzimidazole | Nicotinate ribonucleotide + Dimethylbenzimidazole ⇌ H+ + Niacin + alpha-Ribazole 5'-phosphate | cytosol | 2.4.2.21 | - | -
Uroporphyrinogen I carboxy-lyase | 4 H+ + UroporphyrinogenI ⇌ 4 CO2 + CoproporphyrinogenI | cytosol | 4.1.1.37 | - | -
adenosylcobyric acid synthase (glutamine-hydrolysing) | 4 H2O + 4 ATP + 4 L-Glutamine + Adenosyl cobyrinate diamide ⇌ 4 ADP + 4 Phosphate + 4 L-Glutamate + 4 H+ + Adenosylcobyric acid | cytosol | 6.3.5.10 | - | -
adenosylcobyric acid:(R)-1-aminopropan-2-yl phosphate ligase | ATP + (R)-1-Aminopropan-2-yl phosphate + Adenosylcobyric acid ⇌ ADP + Phosphate + 2 H+ + Adenosyl cobinamide phosphate | cytosol | 6.3.1.10 | - | -
Adenosyl cobinamide kinase | ADP + H+ + Adenosyl cobinamide phosphate → ATP + Adenosyl cobinamide | cytosol | 2.7.1.156 | - | -
ATP:cobinamide Cobeta-adenosyltransferase | Triphosphate + Adenosyl cobinamide → ATP + Cobinamide | cytosol | 2.5.1.17 | - | -
adenosylcobyric acid:(R)-1-aminopropan-2-ol ligase (ADP-forming) | ADP + Phosphate + H+ + Adenosyl cobinamide → ATP + 1-Aminopropan-2-ol + Adenosylcobyric acid | cytosol | 6.3.1.10 | - | -
Adenosyl cobinamide phosphate guanyltransferase | GTP + H+ + Adenosyl cobinamide phosphate ⇌ PPi + Adenosylcobinamide-GDP | cytosol | 2.7.7.62 | - | -
rxn04413 | GDP + H+ + Adenosyl cobinamide phosphate → GTP + Adenosyl cobinamide | cytosol | 2.7.1.156 | - | -
L-threonine-O-3-phosphate carboxy-lyase | H+ + L-Threonine phosphate → CO2 + (R)-1-Aminopropan-2-yl phosphate | cytosol | 4.1.1.81 | - | -
rxn07586 | H+ + Acetaldehyde + Cobalt-precorrin 5B → H2O + Cobalt-precorrin 5 | cytosol | 3.7.1.12 | - | -
rxn07588 | S-Adenosyl-homocysteine + H+ + Cobalt-precorrin 7 → S-Adenosyl-L-methionine + Cobalt-precorrin 6B | cytosol | 2.1.1.-, 2.1.1.132 | - | -
cob(I)alamin adenosyltransferase | ATP + Cbl ⇌ Calomide + Triphosphate | cytosol | 2.5.1.17 | - | -
ATP:cob(I)yrinic acid-a,c-diamide Cobeta-adenosyltransferase | Triphosphate + Adenosyl cobyrinate diamide → ATP + Cob(I)yrinate diamide | cytosol | 2.5.1.17 | - | -